AGORA2 Enterococcus faecalis TX0855: genome-scale metabolic model of Enterococcus faecalis TX0855 (version 2.01)
AGORA2 reconstructs the metabolism of human-associated microbes: drafts from KBase/ModelSEED refined with the DEMETER pipeline (Heinken et al. 2023, PMID 36658342).

The model has 1588 reactions, 1498 metabolites and 1150 genes. Metabolites by compartment: cytosol 1322, extracellular space 176.

Subsystems (reactions, genes):
- Exchange/demand reaction: 191, 137
- Transport, extracellular: 176, 197
- Glycerophospholipid metabolism: 175, 60
- Fatty acid synthesis: 117, 7
- Nucleotide interconversion: 76, 56
- Cell wall biosynthesis: 67, 50
- Glycolysis/gluconeogenesis: 35, 63
- Xenobiotics metabolism: 33, 30
- Folate metabolism: 27, 31
- Ubiquinone and other terpenoid-quinone biosynthesis: 25, 13
- Pentose phosphate pathway: 25, 34
- Arginine and proline metabolism: 24, 40
- Pyruvate metabolism: 23, 44
- Purine catabolism: 23, 32
- Pyrimidine synthesis: 22, 18
- Fructose and mannose metabolism: 21, 33
- Pyrimidine catabolism: 20, 22
- Valine, leucine, and isoleucine metabolism: 19, 12
- Methionine and cysteine metabolism: 19, 30
- Peptide metabolism: 18, 2
- Flavonoid, isoflavonoid, and polyphenol metabolism: 18, 17
- Reactions with no subsystem: 16, 19
- Pentose and glucuronate interconversions: 15, 22
- Aminosugar metabolism: 15, 26
- Terpenoid backbone biosynthesis: 15, 10
- NAD metabolism: 14, 16
- Miscellaneous: 13, 21
- Glycine, serine, alanine, and threonine metabolism: 13, 16
- Starch and sucrose metabolism: 13, 21
- Phenylalanine metabolism: 13, 15
- CoA synthesis: 12, 15
- Vitamin B12 metabolism: 12, 2
- Lysine metabolism: 11, 15
- Inositol phosphate metabolism: 11, 13
- Purine synthesis: 11, 14
- Thiamine metabolism: 11, 20
- Propanoate metabolism: 9, 15
- Glutamate metabolism: 9, 12
- Galactose metabolism: 9, 18
- Alanine and aspartate metabolism: 8, 9
- Vitamin B2 metabolism: 8, 13
- Tyrosine metabolism: 7, 12
- Plant polysaccharide degradation: 7, 5
- Heme synthesis: 7, 2
- Squalene and cholesterol synthesis: 7, 14
- Glyoxylate and dicarboxylate metabolism: 6, 6
- Vitamin B6 metabolism: 6, 6
- Beta-alanine metabolism: 6, 11
- Sulfur metabolism: 6, 14
- Sphingolipid metabolism: 6, 10
- Drug metabolism: 6, 7
- Glutathione metabolism: 6, 8
- Urea cycle: 6, 8
- Tryptophan metabolism: 5, 5
- Fatty acid oxidation: 5, 9
- Biotin metabolism: 5, 8
- N-glycan degradation: 5, 9
- Vitamin A metabolism: 5, 8
- Citric acid cycle: 5, 7
- Nucleotide sugar metabolism: 5, 12
- O-glycan degradation: 5, 6
- Selenoamino acid metabolism: 5, 8
- Butanoate metabolism: 4, 5
- Nucleotide salvage pathway: 4, 8
- Ascorbate and aldarate metabolism: 4, 4
- Cholesterol metabolism: 4, 5
- Histidine metabolism: 4, 4
- Benzoate degradation: 3, 2
- Zeatin biosynthesis: 3, 3
- ROS detoxification: 3, 8
- Others: 3, 6
- Cyanoamino acid metabolism: 2, 3
- Tropane, piperidine and pyridine alkaloid biosynthesis: 2, 1
- Atrazine degradation: 2, 4
- C5-branched dibasic acid metabolism: 2, 3
- Vitamin C metabolism: 2, 1
- Bile acid metabolism: 2, 5
- Geraniol degradation: 2, 4
- tRNA Charging: 2, 1
- Lipopolysaccharide biosynthesis: 2, 3
- Histone phosphorylation: 2, 4
- Limonene and pinene degradation: 2, 2
- Unassigned: 2, 8
- Taurine and hypotaurine metabolism: 2, 2
- Carbon fixation pathways in prokaryotes: 1, 1
- Aminobenzoate degradation: 1, 4
- Methane metabolism: 1, 2
- Caffeine metabolism: 1, 1
- Toluene degradation: 1, 1
- Nicotine degradation: 1, 1
- Heparan sulfate degradation: 1, 1
- Tetrahydrobiopterin metabolism: 1, 1
- Xylene degradation: 1, 1
- Glycosphingolipid metabolism: 1, 3
- Biosynthesis of siderophore group nonribosomal peptides: 1, 2
- Primary amine metabolism: 1, 2
- Chloroalkane and chloroalkene degradation: 1, 1
- Oxidative phosphorylation: 1, 2
- Lipoate metabolism: 1, 2
- CoA catabolism: 1, 1
- Bile acid synthesis: 1, 4